Valine, leucine and isoleucine degradation in Mycoplasmoides gallisepticum str. R(low)
Subsystem of KBase model GCF_000092585.1, a genome-scale metabolic model of Mycoplasmoides gallisepticum str. R(low). It holds 7 reactions.
The model file names no subsystems; reactions are grouped by the subsystem or pathway that their identifiers have in BiGG, VMH, KEGG or MetaCyc, so a group may be only a fragment of its pathway.

- NADH + NH3 + H+ + 4MOP -> H2O + NAD + L-Leucine in the cytosol. L-leucine:NAD+ oxidoreductase(deaminating) (EC 1.4.1.9), no gene assigned. KEGG R01088.
- HMG-CoA -> H2O + 3-Methylglutaconyl-CoA in the cytosol. (S)-3-Hydroxy-3-methylglutaryl-CoA hydro-lyase (trans-3-methylglutaconyl-CoA-forming) (EC 4.2.1.18), no gene assigned. KEGG R02085.
- ADP + Phosphate + H+ + 3-Methylglutaconyl-CoA -> ATP + H2CO3 + Dimethylacryloyl-CoA in the cytosol. 3-Methylcrotonoyl-CoA:carbon-dioxide ligase (ADP-forming) (EC 6.4.1.4), no gene assigned. KEGG R04138.
- Acetyl-CoA + Propionyl-CoA -> CoA + 2-Methylacetoacetyl-CoA in the cytosol. acetyl-CoA:propanoyl-CoA 2-C-acetyltransferase (EC 2.3.1.16, 2.3.1.9), no gene assigned. KEGG R00927.
- NADH + H+ + 2-Methylacetoacetyl-CoA -> NAD + 2-methyl-3-hydroxy-butyryl-CoA in the cytosol. (2S,3S)-3-hydroxy-2-methylbutanoyl-CoA:NAD+ oxidoreductase (EC 1.1.1.178, 1.1.1.35), no gene assigned. KEGG R04203.
- 2-methyl-3-hydroxy-butyryl-CoA -> H2O + Tiglyl-CoA in the cytosol. (2S,3S)-3-Hydroxy-2-methylbutanoyl-CoA hydro-liase (EC 4.2.1.17), no gene assigned. KEGG R04204.
- NADH + NH3 + H+ + 3-Methyl-2-oxobutanoate -> H2O + NAD + L-Valine in the cytosol. L-Valine:NAD+ oxidoreductase(deaminating) (EC 1.4.1.-, 1.4.1.23, 1.4.1.9), no gene assigned. KEGG R01434.